KBase model GCF_000746645.1, a genome-scale metabolic model of Acinetobacter baumannii: subsystems with one or two reactions
The model file names no subsystems; reactions are grouped by the subsystem or pathway that their identifiers have in BiGG, VMH, KEGG or MetaCyc, so a group may be only a fragment of its pathway.

Biosynthesis of siderophore group nonribosomal peptides
- H2O + Isochorismate → Pyruvate + 2,3-Dihydroxy-2,3-dihydrobenzoate in the cytosol. Isochorismate pyruvate-hydrolase (EC 3.3.2.1), encoded by IX87_RS13255.

Cysteine Metabolism
- H2O + ATP + GTP + Sulfate ⇌ Phosphate + PPi + GDP + H+ + APS in the cytosol. Sulfate adenyltransferase, encoded by IX87_RS00485 and IX87_RS00480.
- H2S2O3 + O-Acetyl-L-serine + trdrd → Acetate + H+ + Sulfite + L-Cysteine + trdox in the cytosol. O3-acetyl-L-serine:thiosulfate 2-amino-2-carboxyethyltransferase (reducing, L-cysteine-forming) (EC 2.5.1.47, 2.5.1.49), encoded by IX87_RS15160.

glycerol-3-phosphate to cytochrome bo oxidase electron transfer
- Glycerol-3-phosphate + Ubiquinone-8 → Glycerone-phosphate + Ubiquinol-8 in the cytosol. sn-glycerol 3-phosphate:ubiquinone-8 oxidoreductase (EC 1.1.5.3, 1.1.99.5), encoded by IX87_RS09665.
- Glycerol-3-phosphate + 2-Demethylmenaquinone 8 → Glycerone-phosphate + 2-Demethylmenaquinol 8 in the cytosol. anaerobic glycerol-3-phosphate dehydrogenase (EC 1.1.5.3, 1.1.99.5), encoded by IX87_RS09665.

superpathway of (Kdo)2-lipid A biosynthesis
- D-Arabinose5-phosphate ⇌ D-Ribulose5-phosphate in the cytosol. D-arabinose-5-phosphate aldose-ketose-isomerase (EC 5.3.1.13), encoded by IX87_RS04245.

(aminomethyl)phosphonate degradation
- H2O + PPi → 2 Phosphate + H+ in the cytosol. diphosphate phosphohydrolase (EC 3.6.1.1), encoded by IX87_RS15275.

Alternate Carbon Metabolism
- Ubiquinone-8 + tricarballylate ⇌ cis-Aconitate + Ubiquinol-8 in the cytosol. Tricarballylate oxidase, encoded by IX87_RS17530 and IX87_RS17525.

Polycyclic aromatic hydrocarbon degradation
- NADH + O2 + 2 H+ + 1-Hydroxy-2-naphthoate → H2O + NAD + CO2 + 1,2-Naphthalenediol in the cytosol. 1-hydroxy-2-naphthoate,NADH:oxygen oxidoreductase (2-hydroxylating, decarboxylating) (EC 1.14.13.1, 1.14.13.135), encoded by IX87_RS13530.

Inositol phosphate metabolism
- H2O + Inositol 1-phosphate → Phosphate + L-Inositol in the cytosol. 1D-myo-Inositol 1-phosphate phosphohydrolase (EC 3.1.3.25), encoded by IX87_RS11995.
- H2O + Inositol 4-phosphate → Phosphate + L-Inositol in the cytosol. 1D-myo-Inositol 4-phosphate phosphohydrolase (EC 3.1.3.25), encoded by IX87_RS11995.

Purine and Pyrimidine Biosynthesis
- S-Dihydroorotate + Menaquinone 8 → Orotate + Menaquinol 8 in the cytosol. dihydroorotic acid (menaquinone-8) (EC 1.3.3.1), encoded by IX87_RS07195.

Methane metabolism
- H2O + D-fructose-1,6-bisphosphate ⇌ Phosphate + D-fructose-6-phosphate in the cytosol. D-Fructose-1,6-bisphosphate 1-phosphohydrolase (EC 3.1.3.11), encoded by IX87_RS09260.
- D-fructose-1,6-bisphosphate ⇌ Glycerone-phosphate + Glyceraldehyde3-phosphate in the cytosol. D-fructose-1,6-bisphosphate D-glyceraldehyde-3-phosphate-lyase (glycerone-phosphate-forming) (EC 4.1.2.13), encoded by IX87_RS02305.

Cyanoamino acid metabolism
- L-Glutamate + L-3-Cyanoalanine ⇌ H2O + gamma-Glutamyl-beta-cyanoalanine in the cytosol. (5-Glutamyl)-peptide:amino-acid 5-glutamyltransferase (EC 2.3.2.2), encoded by IX87_RS01535.

Phosphonate and phosphinate metabolism
- Pyruvate + Ciliatine ⇌ L-Alanine + Phosphonoacetaldehyde in the cytosol. (2-Aminoethyl)phosphonate:pyruvate aminotransferase (EC 2.6.1.37), encoded by IX87_RS03475.
- H2O + Phosphonoacetaldehyde → Phosphate + H+ + Acetaldehyde in the cytosol. 2-Phosphonoacetaldehyde phosphonohydrolase (EC 3.11.1.1), encoded by IX87_RS03470.

Butirosin and neomycin biosynthesis
- NADH + FMN + 2 H+ → NAD + FMNH2 in the cytosol. FMNH2:NAD+ oxidoreductase (EC 1.5.1.-, 1.5.1.29, 1.5.1.39), encoded by IX87_RS13240.

catechol degradation to beta-ketoadipate
- Muconolactone ⇌ H+ + cis,cis-Muconate in the cytosol. 2,5-Dihydro-5-oxofuran-2-acetate lyase (decyclizing) (EC 5.5.1.1), encoded by IX87_RS20305.
- Muconolactone ⇌ 3-oxoadipate-enol-lactone in the cytosol. 5-oxo-2,5-dihydrofuran-2-acetate delta3-delat2-isomerase (EC 5.3.3.4), encoded by IX87_RS20310.

superpathway of phospholipid biosynthesis I (bacteria)
- Glycerol-3-phosphate + strcoa → CoA + 1-octadecanoyl-sn-glycerol 3-phosphate in the cytosol. acyl-CoA:sn-glycerol-3-phosphate 1-O-acyltransferase (EC 2.3.1.15), encoded by IX87_RS11920.

Carbon fixation in photosynthetic organisms
- Sedoheptulose 1,7-bisphosphate ⇌ Glycerone-phosphate + D-Erythrose4-phosphate in the cytosol. Sedoheptulose 1,7-bisphosphate D-glyceraldehyde-3-phosphate-lyase (EC 4.1.2.-, 4.1.2.13), encoded by IX87_RS02305.
- D-fructose-6-phosphate + Glyceraldehyde3-phosphate ⇌ D-Xylulose5-phosphate + D-Erythrose4-phosphate in the cytosol. D-Fructose 6-phosphate:D-glyceraldehyde-3-phosphate glycolaldehyde transferase (EC 2.2.1.1), encoded by IX87_RS02445 or IX87_RS00640 or IX87_RS00645.

Peptidoglycan Metabolism
- ATP + NH3 + Undecaprenyl-diphospho-N-acetylmuramoyl-(N-acetylglucosamine)-L-alanyl-D-glutamyl-L-lysyl-D-alanyl-D-alanine → ADP + Phosphate + H+ + Undecaprenyl-diphospho-N-acetylmuramoyl-(N-acetylglucosamine)-L-alanyl-D-glutaminyl-L-lysyl-D-alanyl-D-alanine in the cytosol. Undecaprenyl-diphospho-N-acetylmuramoyl-(N-acetylglucosamine)- (EC 6.3.1.2), encoded by IX87_RS07930.

Galactose metabolism
- ATP + D-Tagatose 6-phosphate ⇌ ADP + H+ + D-Tagatose 1,6-biphosphate in the cytosol. ATP:D-tagatose-6-phosphate 1-phosphotransferase (EC 2.7.1.11, 2.7.1.144, 2.7.1.56), encoded by IX87_RS20830.
- UDP-glucose ⇌ UDP-galactose in the cytosol. UDPglucose 4-epimerase (EC 5.1.3.2), encoded by IX87_RS21350 and IX87_RS14625 and IX87_RS14585 and IX87_RS14540.

superoxide radicals degradation
- 2 H+ + 2 O2- → O2 + H2O2 in the cytosol. Superoxide:superoxide oxidoreductase (EC 1.15.1.1), encoded by IX87_RS07885 or IX87_RS12215.

superpathway of chorismate metabolism
- H2O + GTP → Formate + H+ + 7,8-Dihydroneopterin 3'-triphosphate in the cytosol. GTP 7,8-8,9-dihydrolase (EC 3.5.4.16), encoded by IX87_RS08350.
- 1-4-Dihydroxy-2-naphthoate + Farnesylfarnesylgeraniol → CO2 + PPi + 2-Demethylmenaquinol 8 in the cytosol. 1,4-dihydroxy-2-naphthoate octaprenyltransferase (EC 2.5.1.74), no gene assigned.

TCA cycle VII (acetate-producers)
- L-Malate + Ubiquinone-8 → Oxaloacetate + Ubiquinol-8 in the cytosol. FAD-dependent malate dehydrogenase (EC 1.1.5.4, 1.1.99.16), encoded by IX87_RS00865.

Starch and sucrose metabolism
- H2O + Trehalose 6-phosphate → Phosphate + TRHL in the cytosol. Trehalose-6-phosphate phosphohydrolase (EC 3.1.3.12), encoded by IX87_RS18015.

Dioxin degradation
- NADH + O2 + 2 H+ + SALC → H2O + NAD + CO2 + Catechol in the cytosol. salicylate,NADH:oxygen oxidoreductase (1-hydroxylating, decarboxylating) (EC 1.14.13.1), encoded by IX87_RS13530.

Oxidoreduction of electron transfer metabolites
- NADH [cytosol] + 4.5 H+ [cytosol] + Ubiquinone-8 [cytosol] ⇌ NAD [cytosol] + 3.5 H+ [extracellular space] + Ubiquinol-8 [cytosol]. NADH dehydrogenase (ubiquinone-8 & 3.5 protons) (EC 1.6.5.3), encoded by IX87_RS17770 and IX87_RS17780 and IX87_RS17785 and IX87_RS17800 and IX87_RS17765 and IX87_RS17740 and IX87_RS17795 and IX87_RS17745 and IX87_RS17750 and IX87_RS17775 and IX87_RS17755 and IX87_RS17790 and IX87_RS17760.

rubber biosynthesis
- Isopentenyldiphosphate + Farnesyldiphosphate → PPi + H+ + trans,trans,cis-Geranylgeranyl diphosphate in the cytosol. Farnesyl diphosphate:Isopentenyl diphosphate farnesyl cistransferase (EC 2.5.1.-), encoded by IX87_RS21260.

Alanine and Aspartate Metabolism
- H2O + FAD + H+ + D-Alanine ⇌ NH3 + Pyruvate + FADH2 in the cytosol. D-Amino acid dehydrogenase (EC 1.4.99.1), encoded by IX87_RS21315 and IX87_RS14750.

Lipids
- NADH + H+ + (2E)-Hexadecenoyl-CoA → NAD + Palmitoyl-CoA in the cytosol. acyl-CoA dehydrogenase (hexadecanoyl-CoA), encoded by IX87_RS20435 and IX87_RS11495 and IX87_RS14845 and IX87_RS07830 and IX87_RS07310 and IX87_RS11725.

ATP biosynthesis
- ADP [cytosol] + Phosphate [cytosol] + 4 H+ [extracellular space] ⇌ H2O [cytosol] + ATP [cytosol] + 3 H+ [cytosol]. F(1)-ATPase (EC 3.6.3.14, 7.1.2.2), encoded by IX87_RS15045 and IX87_RS15040 and IX87_RS15030 and IX87_RS15010 and IX87_RS15050 and IX87_RS15035.

adenosylcobalamin biosynthesis II (aerobic)
- S-Adenosyl-L-methionine + UroporphyrinogenIII ⇌ S-Adenosyl-homocysteine + H+ + Precorrin 1 in the cytosol. S-adenosyl-L-methionine:uroporphyrinogen-III C-methyltransferase (EC 2.1.1.107), encoded by IX87_RS09965.
- S-Adenosyl-L-methionine + Precorrin 1 ⇌ S-Adenosyl-homocysteine + Precorrin 2 in the cytosol. S-adenosyl-L-methionine:precorrin-1 C-methyltransferase (EC 2.1.1.107), encoded by IX87_RS09965.

D-Alanine metabolism
- L-Alanine ⇌ D-Alanine in the cytosol. alanine racemase (EC 5.1.1.1), encoded by IX87_RS06695 and IX87_RS14755.
- ATP + 2 D-Alanine → ADP + Phosphate + H+ + Ala-Ala in the cytosol. D-AlanineD-Alanine ligase (ADP-forming) (EC 6.3.2.4), no gene assigned.

superpathway of methylglyoxal degradation
- D-Lactate + Ubiquinone-8 → Pyruvate + Ubiquinol-8 in the cytosol. D-lactate dehydrogenase (EC 1.1.-.-, 1.1.2.4, 1.1.5.-), encoded by IX87_RS14650.

aerobic respiration I (cytochrome c)
- NADH + H+ + Ubiquinone-8 → NAD + Ubiquinol-8 in the cytosol. dihydronicotinamide adenine dinucleotide-coenzyme Q reductase (EC 1.6.5.2, 1.6.5.3, 1.6.5.9), encoded by IX87_RS08855.
- Succinate + Ubiquinone-8 ⇌ Fumarate + Ubiquinol-8 in the cytosol. fumarate reductase complex (i.e. FRD, involved in anaerobic respiration, repressed in aerobic respiration) (EC 1.3.5.1, 1.3.99.1), encoded by IX87_RS09880 or (IX87_RS09890 and IX87_RS09885) or (IX87_RS09880 and IX87_RS09875).

Synthesis and degradation of ketone bodies
- HMG-CoA ⇌ Acetyl-CoA + Acetoacetate in the cytosol. (S)-3-hydroxy-3-methylglutaryl-CoA acetoacetate-lyase (acetyl-CoA-forming) (EC 4.1.3.4), encoded by IX87_RS03335.
- Succinyl-CoA + Acetoacetate ⇌ Succinate + Acetoacetyl-CoA in the cytosol. succinyl-CoA:acetoacetate CoA-transferase (EC 2.8.3.5), encoded by IX87_RS19205.

acetoin degradation
- NAD + CoA + ACTN ⇌ NADH + Acetyl-CoA + H+ + Acetaldehyde in the cytosol. acetyl-CoA:acetoin O-acetyltransferase (EC 2.3.1.190), encoded by IX87_RS19030 and IX87_RS19035 and IX87_RS19045 and IX87_RS19040.

enterobacterial common antigen biosynthesis
- UDP-N-acetylglucosamine + Undecaprenylphosphate ⇌ UMP + Undecaprenyl diphospho N-acetyl-glucosamine in the cytosol. UDP-N-acetyl-D-glucosamine:undecaprenyl-phosphate N-acetyl-D-glucosamine phosphotransferase (EC 2.7.8.33), encoded by IX87_RS14590.

L-methionine salvage from L-homocysteine
- Homocysteine + S-Methyl-L-methionine ⇌ 2 L-Methionine + H+ in the cytosol. S-methylmethionine homocysteine transmethylase (EC 2.1.1.10), encoded by IX87_RS00885.

pyruvate fermentation to hexanol (engineered)
- NADH + H+ + (2E)-Hexenoyl-CoA → NAD + Hexanoyl-CoA in the cytosol. trans-2-hexenoyl-CoA  reductase (NAD+) (EC 1.3.1.44), encoded by IX87_RS11495 and IX87_RS20435 and IX87_RS07830 and IX87_RS07310 and IX87_RS14845 and IX87_RS11725.

long-chain fatty acid activation
- ATP + CoA + ocdca → PPi + AMP + H+ + strcoa in the cytosol. acyl-coenzyme A ligase (EC 6.2.1.3), encoded by IX87_RS03305 and IX87_RS16230 and IX87_RS15260.
- ATP + CoA + Myristic acid → PPi + AMP + H+ + Myristoyl-CoA in the cytosol. acyl-coenzyme A ligase (EC 6.2.1.3), encoded by IX87_RS03305 and IX87_RS16230 and IX87_RS15260.

L-valine degradation I
- FADH2 + Methacrylyl-CoA → FAD + H+ + Isobutyryl-CoA in the cytosol. isobutyryl-CoA dehydrogenase (EC 1.3.8.-), encoded by IX87_RS18675.

Valine, leucine, and isoleucine metabolism
- NAD + 3-Hydroxyisobutyrate ⇌ NADH + H+ + 3-Oxo-2-methylpropanoate in the cytosol. 3-Hydroxy-2-methylpropanoate:NAD+ oxidoreductase (EC 1.1.1.31), encoded by IX87_RS14785 or (IX87_RS04080 and IX87_RS10885 and IX87_RS15755 and IX87_RS03405 and IX87_RS06565).
- NAD + 2-Isopropylmalate → NADH + CO2 + 4MOP in the cytosol. 3-isopropylmalate dehydrogenase, no gene assigned.

Carbon fixation pathways in prokaryotes
- Fumarate + FADH2 → FAD + Succinate + H+ in the cytosol. Succinate:(acceptor) oxidoreductase (EC 1.3.99.1), encoded by IX87_RS09890 or IX87_RS09885 or (IX87_RS09880 and IX87_RS09875).

superpathway of cytosolic glycolysis (plants), pyruvate dehydrogenase and TCA cycle
- NAD + CoA + 2-Oxoglutarate ⇌ NADH + CO2 + Succinyl-CoA in the cytosol. 2-Oxoglutarate dehydrogenase complex (EC 1.2.1.M9, 1.2.4.2, 1.8.1.4), encoded by IX87_RS09870 or IX87_RS09860 or IX87_RS09865.

Channel-type facilitator
- H+ [extracellular space] + K+ [cytosol] ⇌ H+ [cytosol] + K+ [extracellular space]. potassium transport out via proton antiport (EC 2.A.37.-.-), encoded by IX87_RS20660 or IX87_RS20655.

Carbohydrates and related molecules
- H+ + Tartrate → CO2 + Glycerate in the cytosol. (R,R)-tartrate carboxy-lyase (D-glycerate-forming) (EC 4.1.1.73), encoded by IX87_RS01835.

trehalose biosynthesis I
- UDP-glucose + D-glucose-6-phosphate ⇌ UDP + Trehalose 6-phosphate in the cytosol. UDPglucose:D-glucose-6-phosphate 1-alpha-D-glucosyltransferase (EC 2.4.1.15), encoded by IX87_RS18010.

Nucleotide Metabolism
- AMP + Triphosphate ⇌ ADP + PPi in the cytosol. adenylate kinase (Inorganic triphosphate), encoded by IX87_RS00360.

Aminobenzoate degradation
- H2O + 4-Nitrophenyl phosphate → Phosphate + PNP in the cytosol. 4-Nitrophenyl phosphate phosphohydrolase (EC 3.1.3.1, 3.1.3.2, 3.1.3.41), encoded by IX87_RS17630 and IX87_RS16595.

superpathway of histidine, purine, and pyrimidine biosynthesis
- S-Dihydroorotate + Ubiquinone-8 → Orotate + Ubiquinol-8 in the cytosol. (S)-dihydroorotate:quinone oxidoreductase (EC 1.3.3.1, 1.3.5.2), encoded by IX87_RS07195.

Transport, Outer Membrane Porin
- K+ [extracellular space] ⇌ K+ [cytosol]. Potassium uptake (EC 1.A.1.-.-), encoded by IX87_RS17240.

Respiration
- NADP + H+ + Reducedferredoxin ⇌ NADPH + Oxidizedferredoxin in the cytosol. Ferredoxin:NADP+ oxidoreductase (EC 1.18.1.2), encoded by IX87_RS07385 and IX87_RS17820.

pyruvate fermentation to ethanol II
- Pyruvate + H+ ⇌ CO2 + Acetaldehyde in the cytosol. pyruvate carboxy-lyase (acetaldehyde-forming) (EC 4.1.1.1), encoded by IX87_RS08690.

superpathway of purine nucleotides de novo biosynthesis II
- ATP + Formate + GAR → ADP + Phosphate + H+ + N-Formyl-GAR in the cytosol. glycinamide ribonucleotide transformylase (EC 2.1.2.-), encoded by IX87_RS02760.

Fatty acid activation
- ATP + CoA + octadecenoate → PPi + AMP + Octadecenoyl-CoA in the cytosol. fatty-acid--CoA ligase (octadecenoate), encoded by IX87_RS03305 and IX87_RS16230 and IX87_RS15260.

Threonine and Lysine Metabolism
- NADPH + NH3 + 2 H+ + tetrahydrodipicolinate → NADP + meso-2,6-Diaminopimelate in the cytosol. diaminopimelate dehydrogenase, no gene assigned.

Fatty acid synthesis
- 15 NADPH + Acetyl-CoA + 22 H+ + 8 Malonyl-CoA → 7 H2O + 15 NADP + 9 CoA + 8 CO2 + octadecenoate in the cytosol. b-ketoacyl synthetase (n-C18:1), no gene assigned.

Lipid A-core biosynthesis (E. coli K-12)
- 3 H+ + kdo2-lipid a + ADP-L-glycero-D-manno-heptose → ADP + heptosyl-kdo2-lipidA in the cytosol. heptosyltransferase I (LPS core synthesis) (EC 2.4.-.-), no gene assigned.
- ADP-L-glycero-D-manno-heptose + heptosyl-kdo2-lipidA → ADP + heptosyl-heptosyl-kdo2-lipidA in the cytosol. heptosyltransferase II (LPS core synthesis) (EC 2.-.-.-), no gene assigned.

L-lysine biosynthesis I
- Pyruvate + L-Aspartate4-semialdehyde → 2 H2O + H+ + Dihydrodipicolinate in the cytosol. L-Aspartate-4-semialdehyde hydro-lyase (adding pyruvate and cyclizing) (EC 4.2.1.52), no gene assigned.

Teichoic acid biosynthesis
- Isopentenyldiphosphate + all-trans-Hexaprenyl diphosphate → PPi + H+ + all-trans-Heptaprenyl diphosphate in the cytosol. trans-hexaprenyltranstransferase (EC 2.5.1.-, 2.5.1.30), no gene assigned.